UTI89 (PaulineGHG/aucomana): oleate beta-oxidation
Organism: an organism or community that the file does not name
34 reactions and 18 genes.

1. putative enzyme
   (S)-3-hydroxybutanoyl-CoA + NAD+ <=> acetoacetyl-CoA + NADH + H+  (cytosol)
   Genes: (UTI89_C2625) or (UTI89_C4431) or (UTI89_C2220)

2. acetyl-CoA acetyltransferase
   2 acetyl-CoA <=> CoA + acetoacetyl-CoA  (cytosol)
   Genes: (UTI89_C4430) or (UTI89_C3247) or (UTI89_C2626) or (UTI89_C2506)

3. (S)-3-hydroxybutanoyl-CoA dehydrogenase
   (S)-3-hydroxybutanoyl-CoA <=> H2O + crotonyl-CoA  (cytosol)
   Genes: (UTI89_C2625) or (UTI89_C4622)

4. long chain fatty acid CoA-ligase
   oleate + CoA + ATP => oleoyl-CoA + AMP + diphosphate  (cytosol)
   Genes: (UTI89_C1999) or (UTI89_C2907)

5. putative acyl-CoA dehydrogenase
   oleoyl-CoA + an oxidized electron-transfer flavoprotein + H+ => (2E,9Z)-octadecenoyl-CoA + a reduced electron-transfer flavoprotein  (cytosol)
   Genes: (UTI89_C0261) or (UTI89_C1887) or (UTI89_C4787) or (UTI89_C2218)

6. putative crotonase
   (2E,9Z)-octadecenoyl-CoA + H2O => (S)-3-hydroxy-(9Z)-octadecenoyl-CoA  (cytosol)
   Genes: (UTI89_C4431) or (UTI89_C2625) or (UTI89_C4811) or (UTI89_C4622)

7. putative enzyme
   NAD+ + (S)-3-hydroxy-(9Z)-octadecenoyl-CoA => NADH + H+ + 3-oxo-(9Z)-octadecenoyl-CoA  (cytosol)
   Genes: (UTI89_C4431) or (UTI89_C2625) or (UTI89_C2220)

8. acetyl-CoA acetyltransferase
   3-oxo-(9Z)-octadecenoyl-CoA + CoA => (7Z)-hexadecenoyl-CoA + acetyl-CoA  (cytosol)
   Genes: (UTI89_C4430) or (UTI89_C2626) or (UTI89_C2506)

9. acetyl-CoA acetyltransferase
   butanoyl-CoA + acetyl-CoA <=> 3-oxohexanoyl-CoA + CoA  (cytosol)
   Genes: (UTI89_C4430) or (UTI89_C2506) or (UTI89_C2626) or (UTI89_C3247)

10. putative enzyme
   (S)-3-hydroxyhexanoyl-CoA + NAD+ <=> 3-oxohexanoyl-CoA + NADH + H+  (cytosol)
   Genes: (UTI89_C2625) or (UTI89_C4431) or (UTI89_C2220)

11. putative acyl-CoA dehydrogenase
   (7Z)-hexadecenoyl-CoA + an oxidized electron-transfer flavoprotein + H+ => (2E,7Z)-hexadecenoyl-CoA + a reduced electron-transfer flavoprotein  (cytosol)
   Genes: (UTI89_C0261) or (UTI89_C1887) or (UTI89_C4787) or (UTI89_C2218)

12. putative crotonase
   (2E,7Z)-hexadecenoyl-CoA + H2O => (S)-3-hydroxy-(7Z)-hexadecenoyl-CoA  (cytosol)
   Genes: (UTI89_C4431) or (UTI89_C2625) or (UTI89_C4811) or (UTI89_C4622)

13. putative enzyme
   (S)-3-hydroxy-(7Z)-hexadecenoyl-CoA + NAD+ => 3-oxo-(7Z)-hexadecenoyl-CoA + NADH + H+  (cytosol)
   Genes: (UTI89_C4431) or (UTI89_C2625) or (UTI89_C2220)

14. acetyl-CoA acetyltransferase
   3-oxo-(7Z)-hexadecenoyl-CoA + CoA => (5Z)-tetradecenoyl-CoA + acetyl-CoA  (cytosol)
   Genes: (UTI89_C4430) or (UTI89_C2626) or (UTI89_C2506)

15. putative acyl-CoA dehydrogenase
   (5Z)-tetradecenoyl-CoA + an oxidized electron-transfer flavoprotein + H+ => (2E,5Z)-tetradecenoyl-CoA + a reduced electron-transfer flavoprotein  (cytosol)
   Genes: (UTI89_C0261) or (UTI89_C1887) or (UTI89_C4787) or (UTI89_C2218)

16. multifunctional protein; 3-hydroxyacyl-CoA dehydrogenase
   (2E,5Z)-tetradecenoyl-CoA <=> (3E,5Z)-tetradeca-3,5-dienoyl-CoA  (cytosol)
   Genes: (UTI89_C2625) or (UTI89_C4431)

17. Acyl-CoA thioesterase II
   (3E,5Z)-tetradeca-3,5-dienoyl-CoA + H2O => (3E,5Z)-tetradecadienoate + H+ + CoA  (cytosol)
   Genes: (UTI89_C0480) or (UTI89_C1453) or (UTI89_C0732)

18. putative crotonase
   (2E,5Z)-tetradecenoyl-CoA + H2O => (S)-3-hydroxy-(5Z)-tetradecenoyl-CoA  (cytosol)
   Genes: (UTI89_C2625) or (UTI89_C4431) or (UTI89_C4811) or (UTI89_C4622)

19. putative enzyme
   (S)-3-hydroxy-(5Z)-tetradecenoyl-CoA + NAD+ => 3-oxo-(5Z)-tetradecenoyl-CoA + NADH + H+  (cytosol)
   Genes: (UTI89_C2625) or (UTI89_C4431) or (UTI89_C2220)

20. acetyl-CoA acetyltransferase
   3-oxo-(5Z)-tetradecenoyl-CoA + CoA => (3Z)-dodec-3-enoyl-CoA + acetyl-CoA  (cytosol)
   Genes: (UTI89_C4430) or (UTI89_C2626) or (UTI89_C2506)

21. multifunctional protein; 3-hydroxyacyl-CoA dehydrogenase
   (3Z)-dodec-3-enoyl-CoA <=> (2E)-dodec-2-enoyl-CoA  (cytosol)
   Genes: (UTI89_C2625) or (UTI89_C4431)

22. putative crotonase
   (2E)-dodec-2-enoyl-CoA + H2O => (S)-3-hydroxydodecanoyl-CoA  (cytosol)
   Genes: (UTI89_C2625) or (UTI89_C4431) or (UTI89_C4811) or (UTI89_C4622)

23. putative enzyme
   (S)-3-hydroxydodecanoyl-CoA + NAD+ => 3-oxododecanoyl-CoA + NADH + H+  (cytosol)
   Genes: (UTI89_C2625) or (UTI89_C4431) or (UTI89_C2220)

24. decanoyl-CoA C-acyltransferase
   3-oxododecanoyl-CoA + CoA => decanoyl-CoA + acetyl-CoA  (cytosol)
   Genes: (UTI89_C4430) or (UTI89_C2626) or (UTI89_C2506)

25. decanoyl-CoA dehydrogenase
   decanoyl-CoA + an oxidized electron-transfer flavoprotein + H+ => (2E)-dec-2-enoyl-CoA + a reduced electron-transfer flavoprotein  (cytosol)
   Genes: UTI89_C0261

26. putative crotonase
   (2E)-dec-2-enoyl-CoA + H2O => (S)-3-hydroxydecanoyl-CoA  (cytosol)
   Genes: (UTI89_C2625) or (UTI89_C4431) or (UTI89_C4811) or (UTI89_C4622)

27. putative enzyme
   (S)-3-hydroxydecanoyl-CoA + NAD+ => 3-oxodecanoyl-CoA + NADH + H+  (cytosol)
   Genes: (UTI89_C2625) or (UTI89_C4431) or (UTI89_C2220)

28. acetyl-CoA acetyltransferase
   3-oxodecanoyl-CoA + CoA => octanoyl-CoA + acetyl-CoA  (cytosol)
   Genes: (UTI89_C4430) or (UTI89_C2626) or (UTI89_C2625) or (UTI89_C4431) or (UTI89_C2506)

29. RXN-14229
   octanoyl-CoA + an oxidized electron-transfer flavoprotein + H+ => (2E)-oct-2-enoyl-CoA + a reduced electron-transfer flavoprotein  (cytosol)
   Genes: UTI89_C0261

30. putative crotonase
   (2E)-oct-2-enoyl-CoA + H2O => (S)-3-hydroxyoctanoyl-CoA  (cytosol)
   Genes: (UTI89_C2625) or (UTI89_C4431) or (UTI89_C4811) or (UTI89_C4622)

31. putative enzyme
   (S)-3-hydroxyoctanoyl-CoA + NAD+ => 3-oxooctanoyl-CoA + NADH + H+  (cytosol)
   Genes: (UTI89_C4431) or (UTI89_C2625) or (UTI89_C2220)

32. hexanoyl-CoA C-acyltransferase
   CoA + 3-oxooctanoyl-CoA => hexanoyl-CoA + acetyl-CoA  (cytosol)
   Genes: (UTI89_C4430) or (UTI89_C2626) or (UTI89_C2506)

33. hexanoyl-CoA dehydrogenase
   hexanoyl-CoA + H+ + an oxidized electron-transfer flavoprotein => (2E)-hexenoyl-CoA + a reduced electron-transfer flavoprotein  (cytosol)
   Genes: UTI89_C0261

34. putative crotonase
   (2E)-hexenoyl-CoA + H2O => (S)-3-hydroxyhexanoyl-CoA  (cytosol)
   Genes: (UTI89_C2625) or (UTI89_C4431) or (UTI89_C4811) or (UTI89_C4622)